One subsystem of SRR9220353.asm1 (Gibbons-Lab/2021_microbiome_course_data), a genome-scale metabolic model of an organism or community that the file does not name: 8 reactions and 18 genes.
The model file names no subsystems; reactions are grouped by the subsystem or pathway that their identifiers have in BiGG, VMH, KEGG or MetaCyc, so a group may be only a fragment of its pathway.

- Aminoacetone + H2O + O2 -> Hydrogen peroxide + Methylglyoxal + Ammonium in the cytosol. Aminoacetone:oxygen oxidoreductase(deaminating)(flavin-containing) (EC 1.4.3.21, 1.4.3.4, 1.4.3.6), no gene assigned. Rhea 28186, 28187; KEGG R02529; MetaNetX MNXR95149.
- H+ + Methylglyoxal + NADPH -> Acetol cytosol + NADP+ in the cytosol. Aldose reductase (methylglyoxal) (EC 1.1.1.-), encoded by k141_111_1019 or k141_111_886 or k141_126_73 or k141_134_18 or k141_146_295 or k141_153_282 or k141_153_80 or k141_23_158 or k141_40_37 or k141_51_258 or k141_51_267. Rhea 27986, 27987; KEGG R02528; MetaNetX MNXR95788.
- H2O + Methylglyoxal -> H+ + D-Lactate in the cytosol. Glyoxalase III (EC 4.2.1.130), encoded by k141_77_156. Rhea 27754, 27755; KEGG R09796; MetaNetX MNXR100354.
- H+ + Methylglyoxal + NADH -> D-Lactaldehyde + NAD+ in the cytosol. D-Lactaldehyde:NAD+ 1-oxidoreductase (EC 1.1.1.78, 1.1.1.79), encoded by k141_40_37 or k141_51_258 or k141_61_93. Rhea 24528, 24529; KEGG R02527; MetaNetX MNXR101008.
- H+ + D-Lactaldehyde + NADH <-> (R)-Propane-1,2-diol + NAD+ in the cytosol. Lacaldehyde reductase (R-propane-1,2-diol forming) (EC 1.1.1.77), encoded by k141_51_258 or k141_80_165. Rhea 23872, 23873; KEGG R03080; MetaNetX MNXR95713.
- Reduced glutathione + Methylglyoxal -> (R)-S-Lactoylglutathione in the cytosol. Lactoylglutathione lyase (EC 4.4.1.5), encoded by k141_153_112 or k141_161_81 or k141_77_156. Rhea 19069, 19070; KEGG R02530; MetaNetX MNXR100355.
- H2O + (R)-S-Lactoylglutathione -> Reduced glutathione + H+ + D-Lactate in the cytosol. Hydroxyacylglutathione hydrolase (EC 3.1.2.6), encoded by k141_146_290 or k141_77_156. Rhea 25245, 25246; KEGG R01736; MetaNetX MNXR100353.
- Dihydroxyacetone phosphate -> Methylglyoxal + Phosphate in the cytosol. Methylglyoxal synthase (EC 4.2.3.3), encoded by k141_111_589 (can also be spontaneous). Rhea 17937, 17938; KEGG R01016; MetaNetX MNXR101551.

Genes: k141_111_1019, k141_111_886, k141_126_73, k141_134_18, k141_146_295, k141_153_282, k141_153_80, k141_23_158, k141_40_37, k141_51_258, k141_51_267, k141_146_290, k141_77_156, k141_61_93, k141_80_165, k141_153_112, k141_161_81, k141_111_589

Subsystem: Methylglyoxal Metabolism